1-Acyl-sn-glycero-3-phosphoethanolamine (N-C16:0) metabolism (SMP0709513)

Organism: Haemophilus influenzae F3047
Category: Metabolite Pathway / Metabolic
Propagated by homology from SMP0653487

Summary
The metabolism of 1-Acyl-sn-glycero-3-phosphoethanolamine compounds represents a tightly coordinated sequence of biosynthetic and degradative processes that connect lipid metabolism with central carbon pathways such as glycolysis. The pathway typically begins with the formation of glycerol 3-phosphate, generated through the NADPH-dependent reduction of dihydroxyacetone phosphate (DHAP) by glycerol-3-phosphate dehydrogenase, linking the lipid pathway to glycolytic intermediates. This glycerol 3-phosphate then serves as a foundational scaffold for phospholipid biosynthesis. In the first acylation step, glycerol-3-phosphate acyltransferase transfers an acyl group from a corresponding acyl-CoA (such as lauroyl-, myristoyl-, or palmitoyl-CoA) to the sn-1 position, producing a lysophosphatidic acid (LysoPA) species. A second acyl chain, typically unsaturated, is added at the sn-2 position by 1-acylglycerol-3-phosphate O-acyltransferase, forming a fully acylated phosphatidic acid (PA). This PA is then activated by CDP-diglyceride synthetase using cytidine triphosphate (CTP) to yield CDP-diacylglycerol (CDP-DG), a key intermediate in the biosynthesis of phospholipids. Through the action of phosphatidylserine synthase, L-serine is incorporated to form phosphatidylserine (PS), which is subsequently decarboxylated by phosphatidylserine decarboxylase to produce phosphatidylethanolamine (PE). This PE can then undergo N-acylation of its ethanolamine headgroup, catalyzed by phospholipase A1, which transfers an additional acyl group (often saturated) from an acyl-CoA to form 1-Acyl-sn-glycero-3-phosphoethanolamine (N-acyl-PE). At this point, the N-acyl-PE molecule may function as a membrane-associated signaling or structural lipid. However, it can also be routed back into central metabolism. Glycerophosphoryl diester phosphodiesterase hydrolyzes the compound to yield 1-acyl-sn-glycerol 3-phosphate, ethanolamine, and a proton. The liberated ethanolamine is further catabolized by ethanolamine ammonia-lyase, which converts it into acetaldehyde and ammonia. Acetaldehyde is then oxidized by acetaldehyde dehydrogenase in the presence of NAD⁺ and Coenzyme A to form acetyl-CoA, a core metabolic intermediate that feeds directly into the TCA cycle or glycolysis via the acetyl-CoA.